Pathway: Biosynthesis of amino acids - Salinibacterium sp. UTAS2018
KEGG pathway sala01230
Organism: Salinibacterium sp. UTAS2018 (Prokaryotes > Bacteria > Actinomycetota > Salinibacterium)
Genes are placed on KEGG's reference pathway by orthology. The organism may not use every step.
Only part of this genome's gene assignments is listed here.
Class: Pathway map

This map presents a modular architecture of the biosynthesis pathways of twenty amino acids, which may be viewed as consisting of the core part and its extensions. The core part is the KEGG module for conversion of three-carbon compounds from glyceraldehyde-3P to pyruvate, together with the pathways around serine and glycine. This KEGG module is the most conserved one in the KEGG MODULE database and is found in almost all the completely sequenced genomes. The extensions are the pathways containing the reaction modules RM001, RM033, RM032, and RM002 for biosynthesis of branched-chain amino acids (left) and basic amino acids (bottom), and the pathways for biosynthesis of histidine and aromatic amino acids (top right). It is interesting to note that the so-called essential amino acids that cannot be synthesized in human and other organisms generally appear in these extensions. Furthermore, the bottom extension of basic amino acids appears to be most divergent containing multiple pathways for lysine biosynthesis and multiple gene sets for arginine biosynthesis.

Valine/isoleucine biosynthesis, pyruvate => valine / 2-oxobutanoate => isoleucine (module M00019, complete in this genome):
1) Pyruvate => (S)-2-Acetolactate. (S)-2-Acetolactate + CO2 <=> 2 Pyruvate (R00226, EC 2.2.1.6). Catalysed by acetolactate synthase I/II/III large subunit: ESZ53_05455; acetolactate synthase I/III small subunit: ilvN (ESZ53_05450).
2) (S)-2-Acetolactate <=> 3-Hydroxy-3-methyl-2-oxobutanoic acid (R05071, EC 1.1.1.86). Catalysed by ketol-acid reductoisomerase: ilvC (ESZ53_05445).
3) 3-Hydroxy-3-methyl-2-oxobutanoic acid => (R)-2,3-Dihydroxy-3-methylbutanoate. (R)-2,3-Dihydroxy-3-methylbutanoate + NADP+ <=> 3-Hydroxy-3-methyl-2-oxobutanoic acid + NADPH + H+ (R04440, EC 1.1.1.86). Catalysed by ketol-acid reductoisomerase: ilvC.
Alternative to steps 2-3: (S)-2-Acetolactate => (R)-2,3-Dihydroxy-3-methylbutanoate. (R)-2,3-Dihydroxy-3-methylbutanoate + NADP+ <=> (S)-2-Acetolactate + NADPH + H+ (R04439, EC 1.1.1.86). Catalysed by ketol-acid reductoisomerase: ilvC.
4) (R)-2,3-Dihydroxy-3-methylbutanoate => 3-Methyl-2-oxobutanoic acid. (R)-2,3-Dihydroxy-3-methylbutanoate <=> 3-Methyl-2-oxobutanoic acid + H2O (R04441, EC 4.2.1.9). Catalysed by dihydroxy-acid dehydratase: ilvD (ESZ53_05460).
5) 3-Methyl-2-oxobutanoic acid <=> L-Valine. L-Valine + 2-Oxoglutarate <=> 3-Methyl-2-oxobutanoic acid + L-Glutamate (R01214, EC 2.6.1.42). Catalysed by branched-chain amino acid aminotransferase: ESZ53_05390.
6) New starting compound: 2-Oxobutanoate => (S)-2-Aceto-2-hydroxybutanoate. Pyruvate + 2-Oxobutanoate <=> (S)-2-Aceto-2-hydroxybutanoate + CO2 (R08648, EC 2.2.1.6). Catalysed by acetolactate synthase I/II/III large subunit: ESZ53_05455; acetolactate synthase I/III small subunit: ilvN.
7) (S)-2-Aceto-2-hydroxybutanoate <=> (R)-3-Hydroxy-3-methyl-2-oxopentanoate (R05069, EC 1.1.1.86). Catalysed by ketol-acid reductoisomerase: ilvC.
8) (R)-3-Hydroxy-3-methyl-2-oxopentanoate => (R)-2,3-Dihydroxy-3-methylpentanoate. (R)-2,3-Dihydroxy-3-methylpentanoate + NADP+ <=> (R)-3-Hydroxy-3-methyl-2-oxopentanoate + NADPH + H+ (R05068, EC 1.1.1.86). Catalysed by ketol-acid reductoisomerase: ilvC.
9) (R)-2,3-Dihydroxy-3-methylpentanoate => (S)-3-Methyl-2-oxopentanoic acid. (R)-2,3-Dihydroxy-3-methylpentanoate <=> (S)-3-Methyl-2-oxopentanoic acid + H2O (R05070, EC 4.2.1.9). Catalysed by dihydroxy-acid dehydratase: ilvD.
10) (S)-3-Methyl-2-oxopentanoic acid <=> L-Isoleucine. L-Isoleucine + 2-Oxoglutarate <=> (S)-3-Methyl-2-oxopentanoic acid + L-Glutamate (R02199, EC 2.6.1.42). Catalysed by branched-chain amino acid aminotransferase: ESZ53_05390.

Lysine biosynthesis, succinyl-DAP pathway, aspartate => lysine (module M00016, complete in this genome):
1) L-Aspartate => 4-Phospho-L-aspartate. ATP + L-Aspartate <=> ADP + 4-Phospho-L-aspartate (R00480, EC 2.7.2.4). Catalysed by aspartate kinase: ESZ53_12210.
2) 4-Phospho-L-aspartate => L-Aspartate 4-semialdehyde. L-Aspartate 4-semialdehyde + Orthophosphate + NADP+ <=> 4-Phospho-L-aspartate + NADPH + H+ (R02291, EC 1.2.1.11). Catalysed by aspartate-semialdehyde dehydrogenase: ESZ53_12215.
3) L-Aspartate 4-semialdehyde => (2S,4S)-4-Hydroxy-2,3,4,5-tetrahydrodipicolinate. L-Aspartate 4-semialdehyde + Pyruvate <=> (2S,4S)-4-Hydroxy-2,3,4,5-tetrahydrodipicolinate + H2O (R10147, EC 4.3.3.7). Catalysed by 4-hydroxy-tetrahydrodipicolinate synthase: dapA (ESZ53_00245), ESZ53_10275.
4) (2S,4S)-4-Hydroxy-2,3,4,5-tetrahydrodipicolinate => 2,3,4,5-Tetrahydrodipicolinate. 2,3,4,5-Tetrahydrodipicolinate + NAD+ + H2O <=> (2S,4S)-4-Hydroxy-2,3,4,5-tetrahydrodipicolinate + NADH + H+ (R04198, EC 1.17.1.8). Catalysed by 4-hydroxy-tetrahydrodipicolinate reductase: ESZ53_00275. Alternatively: 2,3,4,5-Tetrahydrodipicolinate + NADP+ + H2O <=> (2S,4S)-4-Hydroxy-2,3,4,5-tetrahydrodipicolinate + NADPH + H+ (R04199, EC 1.17.1.8). Catalysed by 4-hydroxy-tetrahydrodipicolinate reductase: ESZ53_00275.
5) 2,3,4,5-Tetrahydrodipicolinate => N-Succinyl-2-L-amino-6-oxoheptanedioate. Succinyl-CoA + 2,3,4,5-Tetrahydrodipicolinate + H2O <=> CoA + N-Succinyl-2-L-amino-6-oxoheptanedioate (R04365, EC 2.3.1.117). Catalysed by 2,3,4,5-tetrahydropyridine-2,6-dicarboxylate N-succinyltransferase: dapD (ESZ53_13605).
6) N-Succinyl-2-L-amino-6-oxoheptanedioate => N-Succinyl-LL-2,6-diaminoheptanedioate. N-Succinyl-LL-2,6-diaminoheptanedioate + 2-Oxoglutarate <=> N-Succinyl-2-L-amino-6-oxoheptanedioate + L-Glutamate (R04475, EC 2.6.1.17). Catalysed by acetylornithine/N-succinyldiaminopimelate aminotransferase: ESZ53_00055; N-succinyldiaminopimelate aminotransferase: ESZ53_13920.
7) N-Succinyl-LL-2,6-diaminoheptanedioate => LL-2,6-Diaminoheptanedioate. N-Succinyl-LL-2,6-diaminoheptanedioate + H2O <=> Succinate + LL-2,6-Diaminoheptanedioate (R02734, EC 3.5.1.18). Catalysed by succinyl-diaminopimelate desuccinylase: ESZ53_13610.
8) LL-2,6-Diaminoheptanedioate <=> meso-2,6-Diaminoheptanedioate (R02735, EC 5.1.1.7). Catalysed by diaminopimelate epimerase: ESZ53_00175.
9) meso-2,6-Diaminoheptanedioate => L-Lysine. meso-2,6-Diaminoheptanedioate <=> L-Lysine + CO2 (R00451, EC 4.1.1.20). Catalysed by diaminopimelate decarboxylase: lysA (ESZ53_00890).

Histidine biosynthesis, PRPP => histidine (module M00026, complete in this genome):
1) 5-Phospho-alpha-D-ribose 1-diphosphate => 1-(5-Phospho-D-ribosyl)-ATP. 1-(5-Phospho-D-ribosyl)-ATP + Diphosphate <=> ATP + 5-Phospho-alpha-D-ribose 1-diphosphate (R01071, EC 2.4.2.17). Catalysed by ATP phosphoribosyltransferase: ESZ53_02870.
2) 1-(5-Phospho-D-ribosyl)-ATP => Phosphoribosyl-AMP. 1-(5-Phospho-D-ribosyl)-ATP + H2O <=> Phosphoribosyl-AMP + Diphosphate (R04035, EC 3.6.1.31). Catalysed by phosphoribosyl-ATP pyrophosphohydrolase: ESZ53_02875.
3) Phosphoribosyl-AMP => 5-(5-Phospho-D-ribosylaminoformimino)-1-(5-phosphoribosyl)-imidazole-4-carboxamide. Phosphoribosyl-AMP + H2O <=> 5-(5-Phospho-D-ribosylaminoformimino)-1-(5-phosphoribosyl)-imidazole-4-carboxamide (R04037, EC 3.5.4.19). Catalysed by phosphoribosyl-AMP cyclohydrolase: hisI (ESZ53_02860).
4) 5-(5-Phospho-D-ribosylaminoformimino)-1-(5-phosphoribosyl)-imidazole-4-carboxamide <=> N-(5'-Phospho-D-1'-ribulosylformimino)-5-amino-1-(5''-phospho-D-ribosyl)-4-imidazolecarboxamide (R04640, EC 5.3.1.16). Catalysed by phosphoribosyl isomerase A: priA (ESZ53_00135).
5) N-(5'-Phospho-D-1'-ribulosylformimino)-5-amino-1-(5''-phospho-D-ribosyl)-4-imidazolecarboxamide => D-erythro-1-(Imidazol-4-yl)glycerol 3-phosphate. N-(5'-Phospho-D-1'-ribulosylformimino)-5-amino-1-(5''-phospho-D-ribosyl)-4-imidazolecarboxamide + L-Glutamine <=> D-erythro-1-(Imidazol-4-yl)glycerol 3-phosphate + 1-(5'-Phosphoribosyl)-5-amino-4-imidazolecarboxamide + L-Glutamate (R04558, EC 4.3.2.10). Catalysed by imidazole glycerol-phosphate synthase subunit HisF: hisF (ESZ53_02865); imidazole glycerol-phosphate synthase subunit HisH: hisH (ESZ53_00140).
6) D-erythro-1-(Imidazol-4-yl)glycerol 3-phosphate => 3-(Imidazol-4-yl)-2-oxopropyl phosphate. D-erythro-1-(Imidazol-4-yl)glycerol 3-phosphate <=> 3-(Imidazol-4-yl)-2-oxopropyl phosphate + H2O (R03457, EC 4.2.1.19). Catalysed by imidazoleglycerol-phosphate dehydratase: hisB (ESZ53_00145).
7) 3-(Imidazol-4-yl)-2-oxopropyl phosphate => L-Histidinol phosphate. L-Histidinol phosphate + 2-Oxoglutarate <=> 3-(Imidazol-4-yl)-2-oxopropyl phosphate + L-Glutamate (R03243, EC 2.6.1.9). Catalysed by histidinol-phosphate aminotransferase: ESZ53_00150, hisC (ESZ53_09440).
8) L-Histidinol phosphate => L-Histidinol. L-Histidinol phosphate + H2O <=> L-Histidinol + Orthophosphate (R03013, EC 3.1.3.15). Catalysed by histidinol-phosphatase: ESZ53_01135.
9) L-Histidinol => L-Histidinal. L-Histidinol + NAD+ <=> L-Histidinal + NADH + H+ (R03012, EC 1.1.1.23). Catalysed by histidinol dehydrogenase: hisD (ESZ53_02090).
10) L-Histidinal => L-Histidine. L-Histidinal + H2O + NAD+ <=> L-Histidine + NADH + H+ (R01163, EC 1.1.1.23). Catalysed by histidinol dehydrogenase: hisD.

Glycolysis, core module involving three-carbon compounds (module M00002, complete in this genome):
1) Glycerone phosphate <=> D-Glyceraldehyde 3-phosphate. D-Glyceraldehyde 3-phosphate <=> Glycerone phosphate (R01015, EC 5.3.1.1). Catalysed by triosephosphate isomerase (TIM): ESZ53_02715.
2) D-Glyceraldehyde 3-phosphate <=> 3-Phospho-D-glyceroyl phosphate. D-Glyceraldehyde 3-phosphate + Orthophosphate + NAD+ <=> 3-Phospho-D-glyceroyl phosphate + NADH + H+ (R01061, EC 1.2.1.12). Catalysed by glyceraldehyde 3-phosphate dehydrogenase (phosphorylating): gap (ESZ53_02725), ESZ53_10975.
3) 3-Phospho-D-glyceroyl phosphate <=> 3-Phospho-D-glycerate. ATP + 3-Phospho-D-glycerate <=> ADP + 3-Phospho-D-glyceroyl phosphate (R01512, EC 2.7.2.3). Catalysed by phosphoglycerate kinase: ESZ53_02720.
4) 3-Phospho-D-glycerate <=> 2-Phospho-D-glycerate. 2-Phospho-D-glycerate <=> 3-Phospho-D-glycerate (R01518, EC 5.4.2.11). Catalysed by 2,3-bisphosphoglycerate-dependent phosphoglycerate mutase: ESZ53_06455.
5) 2-Phospho-D-glycerate <=> Phosphoenolpyruvate. 2-Phospho-D-glycerate <=> Phosphoenolpyruvate + H2O (R00658, EC 4.2.1.11). Catalysed by enolase 1/2/3: ESZ53_13160.
6) Phosphoenolpyruvate => Pyruvate. ATP + Pyruvate <=> ADP + Phosphoenolpyruvate (R00200, EC 2.7.1.40). Catalysed by pyruvate kinase: pyk (ESZ53_02810).

Threonine biosynthesis, aspartate => homoserine => threonine (module M00018, complete in this genome):
1) L-Aspartate => 4-Phospho-L-aspartate. Reaction R00480 (ESZ53_12210), as in step 1 of module M00016.
2) 4-Phospho-L-aspartate => L-Aspartate 4-semialdehyde. Reaction R02291 (ESZ53_12215), as in step 2 of module M00016.
3) L-Aspartate 4-semialdehyde => L-Homoserine. L-Homoserine + NAD+ <=> L-Aspartate 4-semialdehyde + NADH + H+ (R01773, EC 1.1.1.3). Catalysed by homoserine dehydrogenase: ESZ53_00885. Alternatively: L-Homoserine + NADP+ <=> L-Aspartate 4-semialdehyde + NADPH + H+ (R01775, EC 1.1.1.3). Catalysed by homoserine dehydrogenase: ESZ53_00885.
4) L-Homoserine => O-Phospho-L-homoserine. ATP + L-Homoserine <=> ADP + O-Phospho-L-homoserine (R01771, EC 2.7.1.39). Catalysed by homoserine kinase: ESZ53_00875.
5) O-Phospho-L-homoserine => L-Threonine. O-Phospho-L-homoserine + H2O <=> L-Threonine + Orthophosphate (R01466, EC 4.2.3.1). Catalysed by threonine synthase: ESZ53_00880.

Ornithine biosynthesis, glutamate => ornithine (module M00028, complete in this genome):
1) L-Glutamate => N-Acetyl-L-glutamate. Acetyl-CoA + L-Glutamate <=> CoA + N-Acetyl-L-glutamate (R00259, EC 2.3.1.1). Catalysed by amino-acid N-acetyltransferase: ESZ53_07705; glutamate N-acetyltransferase / amino-acid N-acetyltransferase: argJ (ESZ53_00065).
2) N-Acetyl-L-glutamate => N-Acetyl-L-glutamate 5-phosphate. ATP + N-Acetyl-L-glutamate <=> ADP + N-Acetyl-L-glutamate 5-phosphate (R02649, EC 2.7.2.8). Catalysed by acetylglutamate kinase: argB (ESZ53_00060).
3) N-Acetyl-L-glutamate 5-phosphate => N-Acetyl-L-glutamate 5-semialdehyde. N-Acetyl-L-glutamate 5-semialdehyde + Orthophosphate + NADP+ <=> N-Acetyl-L-glutamate 5-phosphate + NADPH + H+ (R03443, EC 1.2.1.38). Catalysed by N-acetyl-gamma-glutamyl-phosphate reductase: ESZ53_00070.
4) N-Acetyl-L-glutamate 5-semialdehyde => N-Acetylornithine. N-Acetylornithine + 2-Oxoglutarate <=> N-Acetyl-L-glutamate 5-semialdehyde + L-Glutamate (R02283, EC 2.6.1.11). Catalysed by acetylornithine/N-succinyldiaminopimelate aminotransferase: ESZ53_00055.
5) N-Acetylornithine => L-Ornithine. N-Acetylornithine + L-Glutamate <=> L-Ornithine + N-Acetyl-L-glutamate (R02282, EC 2.3.1.35). Catalysed by glutamate N-acetyltransferase / amino-acid N-acetyltransferase: argJ.

Pentose phosphate pathway, non-oxidative phase, fructose-6P => ribose-5P (module M00007, complete in this genome):
1) D-Fructose 6-phosphate + D-Glyceraldehyde 3-phosphate <=> D-Erythrose 4-phosphate + D-Xylulose 5-phosphate (R01067, EC 2.2.1.1). Catalysed by transketolase: ESZ53_02675, tkt (ESZ53_11415).
2) D-Erythrose 4-phosphate + D-Fructose 6-phosphate <=> Sedoheptulose 7-phosphate + D-Glyceraldehyde 3-phosphate. Sedoheptulose 7-phosphate + D-Glyceraldehyde 3-phosphate <=> D-Erythrose 4-phosphate + D-Fructose 6-phosphate (R08575, EC 2.2.1.2). Catalysed by transaldolase: tal (ESZ53_02680).
3) Sedoheptulose 7-phosphate + D-Glyceraldehyde 3-phosphate <=> D-Ribose 5-phosphate + D-Xylulose 5-phosphate (R01641, EC 2.2.1.1). Catalysed by transketolase: ESZ53_02675, tkt.
4) D-Xylulose 5-phosphate <=> D-Ribulose 5-phosphate. D-Ribulose 5-phosphate <=> D-Xylulose 5-phosphate (R01529, EC 5.1.3.1). Catalysed by ribulose-phosphate 3-epimerase: rpe (ESZ53_02885).
5) D-Ribulose 5-phosphate <=> D-Ribose 5-phosphate. D-Ribose 5-phosphate <=> D-Ribulose 5-phosphate (R01056, EC 5.3.1.6). Catalysed by ribose 5-phosphate isomerase B: ESZ53_04270, ESZ53_08615.

Formaldehyde assimilation, ribulose monophosphate pathway (module M00345, complete in this genome):
1) D-Ribulose 5-phosphate + Formaldehyde <=> D-arabino-Hex-3-ulose 6-phosphate (R05338, EC 4.1.2.43). Catalysed by 3-hexulose-6-phosphate synthase: ESZ53_12315.
2) D-arabino-Hex-3-ulose 6-phosphate <=> D-Fructose 6-phosphate (R05339, EC 5.3.1.27). Catalysed by 6-phospho-3-hexuloisomerase: ESZ53_12320.
3) D-Fructose 6-phosphate <=> D-Fructose 1,6-bisphosphate. ATP + D-Fructose 6-phosphate <=> ADP + D-Fructose 1,6-bisphosphate (R00756, EC 2.7.1.11). Catalysed by 6-phosphofructokinase 2: ESZ53_10175; ATP-dependent phosphofructokinase / diphosphate-dependent phosphofructokinase: ESZ53_10000.
4) D-Fructose 1,6-bisphosphate <=> D-Glyceraldehyde 3-phosphate. D-Fructose 1,6-bisphosphate <=> Glycerone phosphate + D-Glyceraldehyde 3-phosphate (R01068, EC 4.1.2.13). Catalysed by fructose-bisphosphate aldolase, class II: fbaA (ESZ53_13345).

Serine biosynthesis, glycerate-3P => serine (module M00020, complete in this genome):
1) 3-Phospho-D-glycerate <=> 3-Phosphonooxypyruvate. 3-Phospho-D-glycerate + NAD+ <=> 3-Phosphonooxypyruvate + NADH + H+ (R01513, EC 1.1.1.95). Catalysed by D-3-phosphoglycerate dehydrogenase / 2-oxoglutarate reductase: ESZ53_05405.
2) 3-Phosphonooxypyruvate <=> O-Phospho-L-serine. O-Phospho-L-serine + 2-Oxoglutarate <=> 3-Phosphonooxypyruvate + L-Glutamate (R04173, EC 2.6.1.52). Catalysed by phosphoserine aminotransferase: ESZ53_06200.
3) O-Phospho-L-serine => L-Serine. O-Phospho-L-serine + H2O <=> L-Serine + Orthophosphate (R00582, EC 3.1.3.3). Catalysed by phosphoserine phosphatase: serB (ESZ53_02605).

Citrate cycle, first carbon oxidation, oxaloacetate => 2-oxoglutarate (module M00010, complete in this genome):
1) Oxaloacetate + Acetyl-CoA => Citrate. Citrate + CoA <=> Acetyl-CoA + H2O + Oxaloacetate (R00351, EC 2.3.3.1). Catalysed by citrate synthase: ESZ53_13595.
2) Citrate => Isocitrate. Citrate <=> cis-Aconitate + H2O (R01325, EC 4.2.1.3). Catalysed by aconitate hydratase: acnA (ESZ53_03210). Then: Isocitrate <=> cis-Aconitate + H2O (R01900, EC 4.2.1.3). Catalysed by aconitate hydratase: acnA. Alternatively: Citrate <=> Isocitrate (R01324, EC 4.2.1.3). Catalysed by aconitate hydratase: acnA.
3) Isocitrate => 2-Oxoglutarate. Isocitrate + NADP+ <=> Oxalosuccinate + NADPH + H+ (R01899, EC 1.1.1.42). Catalysed by isocitrate dehydrogenase: ESZ53_06730. Then: Oxalosuccinate <=> 2-Oxoglutarate + CO2 (R00268, EC 1.1.1.42). Catalysed by isocitrate dehydrogenase: ESZ53_06730. Alternatively: Isocitrate + NADP+ <=> 2-Oxoglutarate + CO2 + NADPH + H+ (R00267, EC 1.1.1.42). Catalysed by isocitrate dehydrogenase: ESZ53_06730.

Proline biosynthesis, glutamate => proline (module M00015, complete in this genome):
1) L-Glutamate => L-Glutamyl 5-phosphate. ATP + L-Glutamate <=> ADP + L-Glutamyl 5-phosphate (R00239, EC 2.7.2.11). Catalysed by glutamate 5-kinase: proB (ESZ53_04015).
2) L-Glutamyl 5-phosphate => L-Glutamate 5-semialdehyde. L-Glutamate 5-semialdehyde + Orthophosphate + NADP+ <=> L-Glutamyl 5-phosphate + NADPH + H+ (R03313, EC 1.2.1.41). Catalysed by glutamate-5-semialdehyde dehydrogenase: ESZ53_04010.
3) L-Glutamate 5-semialdehyde => (S)-1-Pyrroline-5-carboxylate. L-Glutamate 5-semialdehyde <=> (S)-1-Pyrroline-5-carboxylate + H2O (R03314). Non-enzymatic.
4) (S)-1-Pyrroline-5-carboxylate => L-Proline. L-Proline + NADP+ <=> (S)-1-Pyrroline-5-carboxylate + NADPH + H+ (R01251, EC 1.5.1.2). Catalysed by pyrroline-5-carboxylate reductase: proC (ESZ53_11480).

Arginine biosynthesis, ornithine => arginine (module M00844, complete in this genome):
1) Carbamoyl phosphate + L-Ornithine => L-Citrulline. Carbamoyl phosphate + L-Ornithine <=> Orthophosphate + L-Citrulline (R01398, EC 2.1.3.3). Catalysed by ornithine carbamoyltransferase: argF (ESZ53_00050).
2) L-Citrulline + L-Aspartate => N-(L-Arginino)succinate. ATP + L-Citrulline + L-Aspartate <=> AMP + Diphosphate + N-(L-Arginino)succinate (R01954, EC 6.3.4.5). Catalysed by argininosuccinate synthase: ESZ53_00045.
3) N-(L-Arginino)succinate => L-Arginine + Fumarate. N-(L-Arginino)succinate <=> Fumarate + L-Arginine (R01086, EC 4.3.2.1). Catalysed by argininosuccinate lyase: argH (ESZ53_00040).

Cysteine biosynthesis, serine => cysteine (module M00021, complete in this genome):
1) L-Serine => O-Acetyl-L-serine. L-Serine + Acetyl-CoA <=> O-Acetyl-L-serine + CoA (R00586, EC 2.3.1.30). Catalysed by serine O-acetyltransferase: cysE (ESZ53_08040).
2) O-Acetyl-L-serine + Hydrogen sulfide => L-Cysteine. O-Acetyl-L-serine + Hydrogen sulfide <=> L-Cysteine + Acetate (R00897, EC 2.5.1.47). Catalysed by cysteine synthase: cysK (ESZ53_08045).

Methionine biosynthesis, aspartate => homoserine => methionine (module M00017, partly present):
1) L-Aspartate => 4-Phospho-L-aspartate. Reaction R00480 (ESZ53_12210), as in step 1 of module M00016.
2) 4-Phospho-L-aspartate => L-Aspartate 4-semialdehyde. Reaction R02291 (ESZ53_12215), as in step 2 of module M00016.
3) L-Aspartate 4-semialdehyde => L-Homoserine. Reaction R01773 (ESZ53_00885), as in step 3 of module M00018. Alternatively: Reaction R01775 (ESZ53_00885), as in step 3 of module M00018.
4) L-Homoserine => O-Succinyl-L-homoserine. Succinyl-CoA + L-Homoserine <=> CoA + O-Succinyl-L-homoserine (R01777, EC 2.3.1.46). Catalysed by homoserine O-acetyltransferase/O-succinyltransferase: ESZ53_01060.
5) O-Succinyl-L-homoserine => L-Cystathionine. Reaction R03260.
6) From the product of step 3: L-Homoserine => O-Phospho-L-homoserine. Reaction R01771 (ESZ53_00875), as in step 4 of module M00018.
7) O-Phospho-L-homoserine => L-Cystathionine. Reaction R13363.
8) L-Cystathionine => L-Homocysteine. L-Cystathionine + H2O <=> L-Homocysteine + Ammonia + Pyruvate (R01286, EC 4.4.1.13). Catalysed by cysteine-S-conjugate beta-lyase: ESZ53_13705.
9) L-Homocysteine => L-Methionine. Reaction R00946 or R04405.

Shikimate pathway, phosphoenolpyruvate + erythrose-4P => chorismate (module M00022, partly present):
1) Phosphoenolpyruvate + D-Erythrose 4-phosphate => 2-Dehydro-3-deoxy-D-arabino-heptonate 7-phosphate. Phosphoenolpyruvate + D-Erythrose 4-phosphate + H2O <=> 2-Dehydro-3-deoxy-D-arabino-heptonate 7-phosphate + Orthophosphate (R01826, EC 2.5.1.54). Catalysed by 3-deoxy-7-phosphoheptulonate synthase: ESZ53_01965.
2) 2-Dehydro-3-deoxy-D-arabino-heptonate 7-phosphate => 3-Dehydroquinate. 2-Dehydro-3-deoxy-D-arabino-heptonate 7-phosphate <=> 3-Dehydroquinate + Orthophosphate (R03083, EC 4.2.3.4). Catalysed by 3-dehydroquinate synthase: ESZ53_02990.
3) 3-Dehydroquinate => 3-Dehydroshikimate. 3-Dehydroquinate <=> 3-Dehydroshikimate + H2O (R03084, EC 4.2.1.10). Catalysed by 3-dehydroquinate dehydratase II: ESZ53_02985.
4) 3-Dehydroshikimate => Shikimate. Reaction R02413.
5) Shikimate => Shikimate 3-phosphate. ATP + Shikimate <=> ADP + Shikimate 3-phosphate (R02412, EC 2.7.1.71). Catalysed by shikimate kinase: ESZ53_02995.
6) Shikimate 3-phosphate => 5-O-(1-Carboxyvinyl)-3-phosphoshikimate. Phosphoenolpyruvate + Shikimate 3-phosphate <=> Orthophosphate + 5-O-(1-Carboxyvinyl)-3-phosphoshikimate (R03460, EC 2.5.1.19). Catalysed by 3-phosphoshikimate 1-carboxyvinyltransferase: aroA (ESZ53_01125).
7) 5-O-(1-Carboxyvinyl)-3-phosphoshikimate => Chorismate. 5-O-(1-Carboxyvinyl)-3-phosphoshikimate <=> Chorismate + Orthophosphate (R01714, EC 4.2.3.5). Catalysed by chorismate synthase: ESZ53_03000.

Tryptophan biosynthesis, chorismate => tryptophan (module M00023, partly present):
1) Chorismate => Anthranilate. Chorismate + Ammonia <=> Anthranilate + Pyruvate + H2O (R00985, EC 4.1.3.27). Catalysed by anthranilate synthase component I: ESZ53_02855. Alternatively: Chorismate + L-Glutamine <=> Anthranilate + Pyruvate + L-Glutamate (R00986, EC 4.1.3.27). Catalysed by anthranilate synthase component I: ESZ53_02855.
2) Anthranilate => N-(5-Phospho-D-ribosyl)anthranilate. N-(5-Phospho-D-ribosyl)anthranilate + Diphosphate <=> Anthranilate + 5-Phospho-alpha-D-ribose 1-diphosphate (R01073, EC 2.4.2.18). Catalysed by anthranilate phosphoribosyltransferase: trpD (ESZ53_02165).
3) N-(5-Phospho-D-ribosyl)anthranilate <=> 1-(2-Carboxyphenylamino)-1-deoxy-D-ribulose 5-phosphate (R03509, EC 5.3.1.24). Catalysed by phosphoribosylanthranilate isomerase: ESZ53_08175; phosphoribosyl isomerase A: priA.
4) 1-(2-Carboxyphenylamino)-1-deoxy-D-ribulose 5-phosphate => Indoleglycerol phosphate. 1-(2-Carboxyphenylamino)-1-deoxy-D-ribulose 5-phosphate <=> Indoleglycerol phosphate + CO2 + H2O (R03508, EC 4.1.1.48). Catalysed by indole-3-glycerol phosphate synthase: trpC (ESZ53_02840).
5) Indoleglycerol phosphate => L-Tryptophan. L-Serine + Indoleglycerol phosphate <=> L-Tryptophan + D-Glyceraldehyde 3-phosphate + H2O (R02722, EC 4.2.1.20). Catalysed by tryptophan synthase alpha chain: ESZ53_02830; tryptophan synthase beta chain: trpB (ESZ53_02835).

Phenylalanine biosynthesis, chorismate => phenylpyruvate => phenylalanine (module M00024, partly present):
1) Chorismate <=> Prephenate (R01715, EC 5.4.99.5). Catalysed by chorismate mutase: ESZ53_08545.
2) Prephenate => Phenylpyruvate. Prephenate <=> Phenylpyruvate + H2O + CO2 (R01373, EC 4.2.1.51). Catalysed by prephenate dehydratase: pheA (ESZ53_10835).
3) Phenylpyruvate => L-Phenylalanine. L-Phenylalanine + 2-Oxoglutarate <=> Phenylpyruvate + L-Glutamate (R00694, EC 2.6.1.1, 2.6.1.9). Catalysed by aspartate aminotransferase: ESZ53_12035; histidinol-phosphate aminotransferase: ESZ53_00150, hisC.

Tyrosine biosynthesis, chorismate => HPP => tyrosine (module M00025, partly present):
1) Chorismate => Prephenate. Reaction R01715 (ESZ53_08545), as in step 1 of module M00024.
2) Prephenate => 3-(4-Hydroxyphenyl)pyruvate. Prephenate + NAD+ <=> 3-(4-Hydroxyphenyl)pyruvate + CO2 + NADH + H+ (R01728, EC 1.3.1.12). Catalysed by prephenate dehydrogenase: ESZ53_01260.
3) 3-(4-Hydroxyphenyl)pyruvate => L-Tyrosine. L-Tyrosine + 2-Oxoglutarate <=> 3-(4-Hydroxyphenyl)pyruvate + L-Glutamate (R00734, EC 2.6.1.1, 2.6.1.9). Catalysed by aspartate aminotransferase: ESZ53_12035; histidinol-phosphate aminotransferase: ESZ53_00150, hisC.

Isoleucine biosynthesis, pyruvate => 2-oxobutanoate (module M00535, partly present):
1) Pyruvate => (R)-2-Methylmalate. Reaction R07399.
2) (R)-2-Methylmalate => 2-Methylmaleate. (R)-2-Methylmalate <=> 2-Methylmaleate + H2O (R03896, EC 4.2.1.35). Catalysed by 3-isopropylmalate/(R)-2-methylmalate dehydratase large subunit: leuC (ESZ53_05140); 3-isopropylmalate/(R)-2-methylmalate dehydratase small subunit: leuD (ESZ53_05135).
3) 2-Methylmaleate => D-erythro-3-Methylmalate. 2-Methylmaleate + H2O <=> D-erythro-3-Methylmalate (R03898, EC 4.2.1.35). Catalysed by 3-isopropylmalate/(R)-2-methylmalate dehydratase large subunit: leuC; 3-isopropylmalate/(R)-2-methylmalate dehydratase small subunit: leuD.
4) D-erythro-3-Methylmalate => 2-Oxobutanoate. 2-Oxobutanoate + CO2 + NADH + H+ <=> D-erythro-3-Methylmalate + NAD+ (R00994, EC 1.1.1.85). Catalysed by 3-isopropylmalate dehydrogenase: ESZ53_05395.

Further reactions:
L-Threonine => 2-Oxobutanoate. L-Threonine <=> 2-Oxobutanoate + Ammonia (R00996, EC 4.3.1.19). Catalysed by threonine dehydratase: ESZ53_13270.
L-Methionine => S-Adenosyl-L-methionine. Orthophosphate + Diphosphate + S-Adenosyl-L-methionine <=> ATP + L-Methionine + H2O (R00177, EC 2.5.1.6). Catalysed by S-adenosylmethionine synthetase: ESZ53_02905.
L-Arginine => L-Ornithine + Urea. L-Arginine + H2O <=> L-Ornithine + Urea (R00551, EC 3.5.3.1). Catalysed by arginase: ESZ53_00975.
L-Arogenate => L-Phenylalanine. L-Arogenate <=> L-Phenylalanine + H2O + CO2 (R00691, EC 4.2.1.51). Catalysed by prephenate dehydratase: pheA.
D-Ribose 5-phosphate => 5-Phospho-alpha-D-ribose 1-diphosphate. ATP + D-Ribose 5-phosphate <=> AMP + 5-Phospho-alpha-D-ribose 1-diphosphate (R01049, EC 2.7.6.1). Catalysed by ribose-phosphate pyrophosphokinase: ESZ53_13055.
Pyruvate => Oxaloacetate. ATP + Pyruvate + HCO3- <=> ADP + Orthophosphate + Oxaloacetate (R00344, EC 6.4.1.1). Catalysed by pyruvate carboxylase: ESZ53_01940.
3-Methyl-2-oxobutanoic acid => alpha-Isopropylmalate. alpha-Isopropylmalate + CoA <=> Acetyl-CoA + 3-Methyl-2-oxobutanoic acid + H2O (R01213, EC 2.3.3.13). Catalysed by 2-isopropylmalate synthase: leuA (ESZ53_03695).
alpha-Isopropylmalate => (2R,3S)-3-Isopropylmalate. (2R,3S)-3-Isopropylmalate <=> alpha-Isopropylmalate (R10170, EC 4.2.1.33). Catalysed by 3-isopropylmalate/(R)-2-methylmalate dehydratase large subunit: leuC; 3-isopropylmalate/(R)-2-methylmalate dehydratase small subunit: leuD.
(2R,3S)-3-Isopropylmalate => 4-Methyl-2-oxopentanoate. (2R,3S)-3-Isopropylmalate + NAD+ <=> 4-Methyl-2-oxopentanoate + CO2 + NADH + H+ (R10052, EC 1.1.1.85). Catalysed by 3-isopropylmalate dehydrogenase: ESZ53_05395.
L-Aspartate <=> Oxaloacetate. L-Aspartate + 2-Oxoglutarate <=> Oxaloacetate + L-Glutamate (R00355, EC 2.6.1.1). Catalysed by aspartate aminotransferase: ESZ53_12035.
L-Aspartate => L-Alanine. L-Aspartate <=> L-Alanine + CO2 (R00397, EC 4.1.1.12). Catalysed by aspartate 4-decarboxylase: ESZ53_11080.
L-Glutamate => L-Glutamine. ATP + L-Glutamate + Ammonia <=> ADP + Orthophosphate + L-Glutamine (R00253, EC 6.3.1.2). Catalysed by glutamine synthetase: glnA (ESZ53_03315), ESZ53_03325, ESZ53_13860.
L-Glutamine => L-Glutamate. 2 L-Glutamate + NADP+ <=> L-Glutamine + 2-Oxoglutarate + NADPH + H+ (R00114, EC 1.4.1.13). Catalysed by glutamate synthase (NADPH) large chain: gltB (ESZ53_02820); glutamate synthase (NADPH) small chain: ESZ53_02815.
Glycine <=> L-Serine. 5,10-Methylenetetrahydrofolate + Glycine + H2O <=> Tetrahydrofolate + L-Serine (R00945, EC 2.1.2.1). Catalysed by glycine hydroxymethyltransferase: ESZ53_06630.
L-Serine => Pyruvate. L-Serine <=> Pyruvate + Ammonia (R00220, EC 4.3.1.17, 4.3.1.19). Catalysed by L-serine dehydratase: ESZ53_01155; threonine dehydratase: ESZ53_13270.
L-Ornithine => L-Proline. L-Ornithine <=> L-Proline + Ammonia (R00671, EC 4.3.1.12). Catalysed by ornithine cyclodeaminase: ESZ53_13470.
(S)-1-Pyrroline-5-carboxylate => L-Proline. L-Proline + NAD+ <=> (S)-1-Pyrroline-5-carboxylate + NADH + H+ (R01248, EC 1.5.1.2). Catalysed by pyrroline-5-carboxylate reductase: proC.
O-Phospho-L-serine => L-Cysteine. O-Phospho-L-serine + Hydrogen sulfide <=> L-Cysteine + Orthophosphate (R07274, EC 2.5.1.47). Catalysed by cysteine synthase: cysK.
L-Histidinol => L-Histidine. L-Histidinol + 2 NAD+ + H2O <=> L-Histidine + 2 NADH + 2 H+ (R01158, EC 1.1.1.23). Catalysed by histidinol dehydrogenase: hisD.
L-Leucine <=> 4-Methyl-2-oxopentanoate. L-Leucine + 2-Oxoglutarate <=> 4-Methyl-2-oxopentanoate + L-Glutamate (R01090, EC 2.6.1.42). Catalysed by branched-chain amino acid aminotransferase: ESZ53_05390.

Modules complete in this genome:
Valine/isoleucine biosynthesis, pyruvate => valine / 2-oxobutanoate => isoleucine (M00019)
Serine biosynthesis, glycerate-3P => serine (M00020)
Cysteine biosynthesis, serine => cysteine (M00021)
Histidine biosynthesis, PRPP => histidine (M00026)
Ornithine biosynthesis, glutamate => ornithine (M00028)
Formaldehyde assimilation, ribulose monophosphate pathway (M00345)
Citrate cycle, first carbon oxidation, oxaloacetate => 2-oxoglutarate (M00010)
Glycolysis, core module involving three-carbon compounds (M00002)
PRPP biosynthesis, ribose-5P => PRPP (M00005)
Pentose phosphate pathway, non-oxidative phase, fructose-6P => ribose-5P (M00007)
Proline biosynthesis, glutamate => proline (M00015)
Lysine biosynthesis, succinyl-DAP pathway, aspartate => lysine (M00016)
Threonine biosynthesis, aspartate => homoserine => threonine (M00018)
Isoleucine biosynthesis, threonine => 2-oxobutanoate => isoleucine (M00570)
Leucine biosynthesis, 2-oxoisovalerate => 2-oxoisocaproate (M00432)
Arginine biosynthesis, ornithine => arginine (M00844)
